N-glycan biosynthesis in Saccharomyces cerevisiae S288C
Subsystem of The Consensus Genome-Scale Metabolic Model of Yeast (hongzhonglu/digital_cell_course), a genome-scale metabolic model of Saccharomyces cerevisiae S288C. It holds 10 reactions and 19 genes.

1. alpha 1,2-mannosyltransferase, EC 2.4.1.-
   beta-D-mannosyldiacetylchitobiosyldiphosphodolichol + GDP-alpha-D-mannose + H+ => alpha-D-mannosyl-beta-D-mannosyldiacetylchitobiosyldiphosphodolichol + GDP  (Golgi)
   Genes: KTR4 or KTR3 or KRE2 or YUR1 or KTR2 or KTR5 or KTR1 or KTR6
   Evidence: PMID 14752117, 21623372, 8631921, 9020857
   Note: model.S(604,171) curated (PR #222)

2. beta-1,4 mannosyltransferase, EC 2.4.1.142
   GDP-alpha-D-mannose + N,N'-diacetylchitobiosyldiphosphodolichol => beta-D-mannosyldiacetylchitobiosyldiphosphodolichol + GDP + H+  (cytoplasm)
   Genes: ALG1
   Evidence: PMID 6368538
   Note: model.S(601,205) curated (PR #222)

3. dolichyl-phosphate D-mannosyltransferase, EC 2.4.1.83
   dolichyl phosphate [cytoplasm] + GDP-alpha-D-mannose [cytoplasm] => dolichyl D-mannosyl phosphate [endoplasmic reticulum] + GDP [cytoplasm] + H+ [cytoplasm]
   Genes: DPM1
   Note: model.S(601,318) curated (PR #222)

4. dolichyl-phosphate-mannose--protein mannosyltransferase, EC 2.4.1.109
   dolichyl D-mannosyl phosphate => dolichyl phosphate + mannan  (endoplasmic reticulum)
   Genes: (PMT2 and PMT1) or PMT5 or PMT4 or PMT3
   Note: model.S(602,319) curated (PR #222)

5. Dol-P-Man:Man(7)GlcNAc(2)-PP-Dol alpha-1,6-mannosyltransferase (EC 2.4.1.260) (Asparagine-linked glycosylation protein 12) (Dolichyl-P-Man:Man(7)GlcNAc(2)-PP-dolichyl-alpha-1,6-mannosyltransferase) (Extracellular mutant protein 39) (Mannosyltransferase ALG12)
   dolichyl D-mannosyl phosphate + G10596 <=> dolichyl phosphate + G10597  (endoplasmic reticulum)
   Genes: ALG12
   Note: added after new annotation (PR #142)

6. dolichyl beta-D-glucosyl phosphate:D-Glc-alpha-(1->3)-D-Man-alpha-(1->2)-D-Man-alpha-(1->2)-D-Man-alpha-(1->3)-[D-Man-alpha-(1->2)-D-Man-alpha-(1->3)-[D-Man-alpha-(1->2)-D-Man-alpha-(1->6)]-D-Man-alpha-(1->6)]-D-Man-beta-(1->4)-D-GlcNAc-beta-(1->4)-D-GlcNAc-diphosphodolichol alpha-1,3-glucosyltransferase, EC 2.4.1.265
   H+ + Dolichyl beta-D-glucosyl phosphate + G10598 <=> dolichyl phosphate + G10599  (endoplasmic reticulum)
   Genes: ALG8
   Note: added after new annotation (PR #142) | model.S(602,3682) curated (PR #222)

7. Glucosidase 2 subunit alpha (EC 3.2.1.84) (Alpha-glucosidase II subunit alpha) (Glucosidase II subunit alpha) (Reversal of TOR2 lethality protein 2)
   H2O + G00171 <=> D-glucose + G00010  (endoplasmic reticulum)
   Genes: ROT2
   Note: added after new annotation (PR #142)

8. Glucosidase 2 subunit alpha (EC 3.2.1.84) (Alpha-glucosidase II subunit alpha) (Glucosidase II subunit alpha) (Reversal of TOR2 lethality protein 2)
   H2O + G00010 <=> D-glucose + G00011  (endoplasmic reticulum)
   Genes: ROT2
   Note: added after new annotation (PR #142)

9. Alpha-1,3/1,6-mannosyltransferase ALG2 (EC 2.4.1.132) (EC 2.4.1.257) (Asparagine-linked glycosylation protein 2) (GDP-Man:Man(1)GlcNAc(2)-PP-Dol alpha-1,3-mannosyltransferase) (GDP-Man:Man(1)GlcNAc(2)-PP-dolichol mannosyltransferase) (GDP-Man:Man(2)GlcNAc(2)-PP-Dol alpha-1,6-mannosyltransferase)
   GDP-alpha-D-mannose + G00003 <=> H+ + GDP + G00004  (endoplasmic reticulum)
   Genes: ALG2
   Note: added after new annotation (PR #142)

10. GDP-D-mannose:D-Man-alpha-(1->3)-D-Man-beta-(1->4)-D-GlcNAc-beta-(1->4)-D-GlcNAc-diphosphodolichol alpha-6-mannosyltransferase, EC 2.4.1.132, 2.4.1.257
   GDP-alpha-D-mannose + G00004 <=> H+ + GDP + G00005  (endoplasmic reticulum)
   Genes: ALG2
   Note: added after new annotation (PR #142)